Pathway: Fluorobenzoate degradation - Ralstonia pseudosolanacearum RS 476
KEGG pathway rpu00364
Organism: Ralstonia pseudosolanacearum RS 476 (Prokaryotes > Bacteria > Betaproteobacteria > Ralstonia)
Projected from a reference pathway through KEGG orthologs, so not all of it need apply to this organism.
Only part of this genome's gene assignments is listed here.
Class: Metabolism > Xenobiotics biodegradation and metabolism

Reactions:
5-Fluoromuconolactone => 2-Maleylacetate. 5-Fluoromuconolactone + H2O <=> 2-Maleylacetate + Hydrofluoric acid (R08120, EC 3.1.1.45). Catalysed by carboxymethylenebutenolidase: CDC45_11370, CDC45_24195, CDC45_24360.
4-Fluoromuconolactone => 2-Maleylacetate. 4-Fluoromuconolactone + H2O <=> 2-Maleylacetate + Hydrofluoric acid (R08121, EC 3.1.1.45). Catalysed by carboxymethylenebutenolidase: CDC45_11370, CDC45_24195, CDC45_24360.
